AGORA2 Streptococcus agalactiae FSL S3 090: genome-scale metabolic model of Streptococcus agalactiae FSL S3 090 (version 2.01)
AGORA2 reconstructs the metabolism of human-associated microbes: drafts from KBase/ModelSEED refined with the DEMETER pipeline (Heinken et al. 2023, PMID 36658342).

The model has 2195 reactions, 1972 metabolites and 900 genes. Metabolites by compartment: cytosol 1512, extracellular space 460.

Subsystems (reactions, genes):
- Exchange/demand reaction: 474, 127
- Transport, extracellular: 467, 134
- Drug metabolism: 171, 2
- Glycerophospholipid metabolism: 134, 43
- Fatty acid synthesis: 120, 9
- Nucleotide interconversion: 70, 49
- Cell wall biosynthesis: 60, 33
- Glycolysis/gluconeogenesis: 34, 46
- Folate metabolism: 29, 28
- Xenobiotics metabolism: 27, 22
- Methionine and cysteine metabolism: 24, 30
- Pyruvate metabolism: 23, 37
- Pyrimidine synthesis: 22, 21
- Arginine and proline metabolism: 19, 25
- Pentose phosphate pathway: 19, 28
- Starch and sucrose metabolism: 19, 12
- Ubiquinone and other terpenoid-quinone biosynthesis: 18, 1
- Pentose and glucuronate interconversions: 18, 23
- Aminosugar metabolism: 18, 25
- Peptide metabolism: 18, 3
- Glycine, serine, alanine, and threonine metabolism: 17, 18
- Fructose and mannose metabolism: 16, 25
- Flavonoid, isoflavonoid, and polyphenol metabolism: 16, 12
- Purine catabolism: 14, 16
- Reactions with no subsystem: 14, 18
- NAD metabolism: 14, 17
- Vitamin B2 metabolism: 13, 15
- Histidine metabolism: 13, 6
- Pyrimidine catabolism: 12, 13
- Valine, leucine, and isoleucine metabolism: 12, 6
- Fatty acid oxidation: 11, 11
- Purine synthesis: 11, 11
- Phenylalanine metabolism: 11, 16
- CoA synthesis: 10, 11
- Vitamin B12 metabolism: 10, 0
- Thiamine metabolism: 10, 18
- Propanoate metabolism: 9, 17
- Terpenoid backbone biosynthesis: 9, 7
- Alanine and aspartate metabolism: 8, 8
- Galactose metabolism: 8, 9
- Miscellaneous: 8, 11
- Vitamin B6 metabolism: 7, 7
- Beta-alanine metabolism: 7, 11
- Heme synthesis: 7, 1
- Squalene and cholesterol synthesis: 7, 14
- Tryptophan metabolism: 6, 6
- Lysine metabolism: 6, 5
- Glutamate metabolism: 6, 6
- Glyoxylate and dicarboxylate metabolism: 6, 7
- Inositol phosphate metabolism: 6, 5
- Butanoate metabolism: 5, 10
- Sulfur metabolism: 5, 11
- Glutathione metabolism: 5, 7
- Cholesterol metabolism: 5, 4
- Urea cycle: 5, 5
- Nucleotide salvage pathway: 4, 8
- Nucleotide sugar metabolism: 4, 9
- Bile acid metabolism: 4, 8
- Tetrahydrobiopterin metabolism: 4, 4
- O-glycan degradation: 4, 1
- Vitamin A metabolism: 4, 6
- Tyrosine metabolism: 3, 7
- Geraniol degradation: 3, 5
- Fatty acid biosynthesis: 3, 1
- Benzoate degradation: 2, 3
- Zeatin biosynthesis: 2, 2
- Toluene degradation: 2, 2
- Aminobenzoate degradation: 2, 2
- Plant polysaccharide degradation: 2, 2
- N-glycan degradation: 2, 1
- Ascorbate and aldarate metabolism: 2, 4
- Biotin metabolism: 2, 5
- Atrazine degradation: 2, 4
- C5-branched dibasic acid metabolism: 2, 4
- tRNA Charging: 2, 1
- Lipopolysaccharide biosynthesis: 2, 3
- Histone phosphorylation: 2, 4
- Limonene and pinene degradation: 2, 2
- Unassigned: 2, 7
- Selenoamino acid metabolism: 2, 4
- ROS detoxification: 2, 2
- Taurine and hypotaurine metabolism: 2, 4
- Others: 2, 5
- Carbon fixation pathways in prokaryotes: 1, 1
- Steroid metabolism: 1, 1
- Sphingolipid metabolism: 1, 2
- Biosynthesis of siderophore group nonribosomal peptides: 1, 3
- Primary amine metabolism: 1, 4
- Citric acid cycle: 1, 2
- Cyanoamino acid metabolism: 1, 3
- Oxidative phosphorylation: 1, 2
- Lipoate metabolism: 1, 2
- CoA catabolism: 1, 1
- Bile acid synthesis: 1, 3